One subsystem of AGORA2 Shigella flexneri 2850 71, a genome-scale metabolic model of Shigella flexneri 2850 71, version 2.01: 14 reactions and 13 genes.

reaction | equation | compartment | EC | gene rule | PMID
3,4-Dihydroxy-2-butanone-4-phosphate synthase | D-ribulose 5-phosphate(2-) => 3,4-dihydroxy-2-butanone 4-phosphate + Formate + proton | cytosol | 4.1.99.12 | 766158.3.3542_6.peg | -
riboflavin synthase | 4-(1-D-Ribitylamino)-5-aminouracil + 3,4-dihydroxy-2-butanone 4-phosphate => 6,7-Dimethyl-8-(1-D-ribityl)lumazine + 2 Water + hydrogenphosphate | cytosol | 2.5.1.9 | 766158.3.441_8.peg | -
riboflavin synthase | 2 6,7-Dimethyl-8-(1-D-ribityl)lumazine => 4-(1-D-Ribitylamino)-5-aminouracil + Riboflavin | cytosol | 2.5.1.9 | 766158.3.1830_10.peg | -
Riboflavin Kinase | ATP + Riboflavin => ADP + FMN + proton | cytosol | 2.7.1.26 | 766158.3.93_19_17.peg | -
FMN Adenylyltransferase | ATP + FMN + proton => Flavin adenine dinucleotide oxidized + Diphosphate | cytosol | 2.7.7.2 | 766158.3.93_19_17.peg | -
FMN reductase | FMN + proton + Nicotinamide adenine dinucleotide - reduced => Reduced FMN + Nicotinamide adenine dinucleotide | cytosol | 1.5.1.29 | BE84_RS05425 | -
diaminohydroxyphosphoribosylaminopryrimidine deaminase (25drapp) | 2,5-Diamino-6-(ribosylamino)-4-(3H)-pyrimidinone 5-phosphate + Water + proton => 5-Amino-6-(5-phosphoribosylamino)uracil + Ammonium | cytosol | 3.5.4.26 | 766158.3.440_2_5.peg | -
5-amino-6-(5-phosphoribosylamino)uracil reductase | 5-Amino-6-(5-phosphoribosylamino)uracil + proton + Nicotinamide adenine dinucleotide phosphate - reduced => 5-Amino-6-(5-phosphoribitylamino)uracil + Nicotinamide adenine dinucleotide phosphate | cytosol | 1.1.1.193 | 766158.3.440_2_5.peg | -
pyrimidine phosphatase | 5-Amino-6-(5-phosphoribitylamino)uracil + Water => 4-(1-D-Ribitylamino)-5-aminouracil + hydrogenphosphate | cytosol | 3.1.3.- | - | -
Ferroxidase | 4 Fe2+ + 4 proton + O2 => 4 Fe3+ + 2 Water | cytosol | 1.16.3.1 | BE84_RS04625 | -
GTP cyclohydrolase II | GTP + 3 Water => 2,5-Diamino-6-hydroxy-4-(5-phosphoribosylamino)-pyrimidine + Formate + 2 proton + Diphosphate | cytosol | 3.5.4.25 | 766158.3."1482.peg or 766158.3.883".peg | -
diaminohydroxyphosphoribosylaminopyrimidine deaminase | 2,5-Diamino-6-hydroxy-4-(5-phosphoribosylamino)-pyrimidine + Water + proton => 5-Amino-6-(5-phosphoribosylamino)uracil + Ammonium | cytosol | 3.5.4.26 | BE84_RS02275 and BE84_RS02275 | -
GTP diphosphokinase | ATP + GTP => AMP + Guanosine 3-diphosphate 5-triphosphate + proton | cytosol | 2.7.6.5 | BE84_RS16755 or BE84_RS22475 | -
5-Nucleotidase (dTMP) | Water + NMN => hydrogenphosphate + N-Ribosylnicotinamide | cytosol | 3.1.3.35, 3.1.3.5, 3.1.3.89 | BE84_RS03805 | -

Genes: 766158.3.440_2_5.peg, 766158.3.3542_6.peg, BE84_RS02275, BE84_RS04625, 766158.3.93_19_17.peg, BE84_RS05425, 766158.3."1482.peg, 766158.3.883".peg, BE84_RS16755, BE84_RS22475, BE84_RS03805, 766158.3.441_8.peg, 766158.3.1830_10.peg

Subsystem: Vitamin B2 metabolism